AGORA2 Streptococcus agalactiae FSL S3 102: Vitamin B12 metabolism
Organism: Streptococcus agalactiae FSL S3 102
10 reactions.

- ATP + Cobinamide + H+ <-> Adenosyl cobinamide + triphosphate(5-) in the cytosol. Cobinamide adenyltransferase (EC 2.5.1.17), no gene assigned.
- Adenosyl cobinamide + ATP -> Adenosyl cobinamide phosphate + ADP + H+ in the cytosol. Adenosyl cobinamide kinase (EC 2.7.1.156), no gene assigned.
- Adenosyl cobinamide phosphate + GTP + H+ -> Adenosine-GDP-cobinamide + Diphosphate in the cytosol. Adenosyl cobinamide phosphate guanyltransferase (EC 2.7.1.156), no gene assigned.
- Adenosine-GDP-cobinamide + N1-(alpha-D-ribosyl)-5,6-dimethylbenzimidazole -> Adenosylcobalamin + GMP + H+ in the cytosol. Adenosylcobalamin 5-phosphate synthase (EC 3.1.3.73), no gene assigned.
- 2 S-Adenosyl-L-methionine + Coproporphyrinogen III -> 2 CO2 + 2 5-Deoxyadenosine + 2 L-methionine + Protoporphyrinogen IX in the cytosol. Oxygen Independent coproporphyrinogen-III oxidase (EC 1.3.99.22), no gene assigned.
- 3 Fumarate + Protoporphyrinogen IX -> Protoporphyrin + 3 Succinate in the cytosol. protoporphyrinogen oxidase (anaerobic) (EC 1.3.3.4), no gene assigned.
- N1-(5-Phospho-alpha-D-ribosyl)-5,6-dimethylbenzimidazole + H2O -> phosphate + N1-(alpha-D-ribosyl)-5,6-dimethylbenzimidazole in the cytosol. alpha-ribazole 5-phosphate phosphatase (EC 3.1.3.-), no gene assigned.
- 2 S-Adenosyl-L-methionine + Uroporphyrinogen III -> 2 S-Adenosyl-L-homocysteine + dihydrosirohydrochlorin + H+ in the cytosol. uroporphyrinogen methyltransferase (EC 2.1.1.107), no gene assigned.
- dihydrosirohydrochlorin + NAD+ -> H+ + NADH + sirohydrochlorin in the cytosol. sirohydrochlorin dehydrogenase (NAD) (EC 1.3.1.76, 2.1.1.107), no gene assigned.
- Fe2+ + sirohydrochlorin -> 3 H+ + Siroheme in the cytosol. sirohydrochlorin ferrochelatase (EC 2.1.1.107, 1.3.1.76, 4.99.1.4), no gene assigned.